Exchange/demand reaction in Limosilactobacillus reuteri MM2-3
Subsystem of Lactobacillus_reuteri_MM2_3_ (opencobra/cobratoolbox), a genome-scale metabolic model of Limosilactobacillus reuteri MM2-3. It holds 122 reactions and 111 genes.

- Water + ATP -> proton + hydrogenphosphate + ADP in the cytosol. DM atp(c), no gene assigned.
- -> DNA replication in the cytosol. DNA replication, encoded by 585517.3.peg.1015 and 585517.3.peg.1021 and 585517.3.peg.1290 and 585517.3.peg.1382 and 585517.3.peg.1389 and 585517.3.peg.1394 and 585517.3.peg.1395 and 585517.3.peg.1404 and 585517.3.peg.1418 and 585517.3.peg.1422 and 585517.3.peg.1423 and 585517.3.peg.1727 and 585517.3.peg.1799 and 585517.3.peg.1814 and 585517.3.peg.406 and 585517.3.peg.407 and 585517.3.peg.410 and 585517.3.peg.411 and 585517.3.peg.413 and 585517.3.peg.640 and 585517.3.peg.641.
- -> Protein biosynthesis in the cytosol. Protein biosynthesis, encoded by 585517.3.peg.1033 and 585517.3.peg.1038 and 585517.3.peg.1042 and 585517.3.peg.1045 and 585517.3.peg.1242 and 585517.3.peg.1291 and 585517.3.peg.1292 and 585517.3.peg.1324 and 585517.3.peg.1331 and 585517.3.peg.1365 and 585517.3.peg.1368 and 585517.3.peg.1380 and 585517.3.peg.1381 and 585517.3.peg.1500 and 585517.3.peg.1591 and 585517.3.peg.1598 and 585517.3.peg.1618 and 585517.3.peg.1648 and 585517.3.peg.1653 and 585517.3.peg.1677 and 585517.3.peg.1702 and 585517.3.peg.1729 and 585517.3.peg.1730 and 585517.3.peg.1741 and 585517.3.peg.1752 and 585517.3.peg.1753 and 585517.3.peg.1760 and 585517.3.peg.1769 and 585517.3.peg.1780 and 585517.3.peg.1782 and 585517.3.peg.1800 and 585517.3.peg.1807 and 585517.3.peg.1818 and 585517.3.peg.286 and 585517.3.peg.303 and 585517.3.peg.319 and 585517.3.peg.345 and 585517.3.peg.405 and 585517.3.peg.412 and 585517.3.peg.414 and 585517.3.peg.416 and 585517.3.peg.500 and 585517.3.peg.552 and 585517.3.peg.636 and 585517.3.peg.637 and 585517.3.peg.638 and 585517.3.peg.646 and 585517.3.peg.647 and 585517.3.peg.652 and 585517.3.peg.654 and 585517.3.peg.655 and 585517.3.peg.656 and 585517.3.peg.660 and 585517.3.peg.661 and 585517.3.peg.662 and 585517.3.peg.663 and 585517.3.peg.664 and 585517.3.peg.665 and 585517.3.peg.666 and 585517.3.peg.667 and 585517.3.peg.668 and 585517.3.peg.669 and 585517.3.peg.670 and 585517.3.peg.671 and 585517.3.peg.672 and 585517.3.peg.673 and 585517.3.peg.674 and 585517.3.peg.675 and 585517.3.peg.676 and 585517.3.peg.677 and 585517.3.peg.678 and 585517.3.peg.679 and 585517.3.peg.680 and 585517.3.peg.683 and 585517.3.peg.684 and 585517.3.peg.964 and 585517.3.peg.993 and 585517.3.peg.997.
- -> RNA transcription in the cytosol. RNA transcription, encoded by 585517.3.peg.1225 and 585517.3.peg.1334 and 585517.3.peg.1383 and 585517.3.peg.1406 and 585517.3.peg.1813 and 585517.3.peg.1821 and 585517.3.peg.404 and 585517.3.peg.425 and 585517.3.peg.426 and 585517.3.peg.653 and 585517.3.peg.687 and 585517.3.peg.688.
Boundary reactions, cytosol, leaves the system: 2-Oxobutanoate; cardiolipin (tetratetradecanoyl, n-C14:0); cardiolipin (tetrahexadecanoyl, n-C16:0); cardiolipin (tetraoctadecanoyl, n-C18:0); cardiolipin (14-methyl-pentadecanoyl, iso-C16).
Boundary reactions, cytosol, both ways: 4,5-dihydroxy-2,3-pentanedione; Produced biomass; 5,6-Dimethylbenzimidazole.
Boundary reactions, extracellular space, both ways: Propane-1,3-diol; 4-hydroxybenzoate; chenodeoxycholate; acetate; acetaldehyde; D-alanine; L-alanine; L-alanyl-L-histidine; L-alanyl-L-threonine; Allantoin; L-arabinose; L-argininium(1+); Arsenobetaine; L-asparagine; Biotin; calcium(2+); Cadmium; L-cysteinylglycine; Cholate; Chloride; carbon dioxide; Co2+; cytosine; crotonobetaine; Cu2+; L-cysteine; laurate; Dextrin; glycochenodeoxycholate; Dephospho-CoA; 2-deoxy-D-ribose; ethanol; Fe2+; Fe3+; Fumarate; D-Galactose; galactitol; gamma-butyrobetaine; glycocholate; D-glucose; D-gluconate; L-glutamine; L-glutamate(1-); Glycine; glycine betaine; Glycerol; proton; Hydrogen; Water; Hexadecanoate (n-C16:0); Hg2+; L-histidine; Hypoxanthine; L-isoleucine; indole-3-acetate; potassium; (R)-lactate; (S)-lactate; L-leucine; L-lysinium(1+); Maltose; mannotriose (beta-1,4); Melibiose; D-Methionine; L-methionine; L-methionine-R-sulfoxide; L-Methionine Sulfoxide; magnesium; Mn2+; Sodium; Nicotinate; Ammonium; NMN; Nitrite; Nitrate; O2; octadecanoate (n-C18:0); Ornithine; Lead; L-phenylalanine; hydrogenphosphate; (R)-Pantothenate; L-proline; Putrescine; Pyridoxal; Pyridoxine; Raffinose; D-ribose; Riboflavin; D-serine; L-serine; sulfate; Spermidine; Stachyose; Succinate; Sucrose; Taurine; taurocholate; taurochenodeoxycholate; Thiamin; L-threonine; L-tryptophan; tetradecanoate (n-C14:0); L-tyrosine; uracil; Urea; L-valine; Xanthine; aldehydo-D-xylose; Zinc.

Genes: 585517.3.peg.1015, 585517.3.peg.1021, 585517.3.peg.1290, 585517.3.peg.1382, 585517.3.peg.1389, 585517.3.peg.1394, 585517.3.peg.1395, 585517.3.peg.1404, 585517.3.peg.1418, 585517.3.peg.1422, 585517.3.peg.1423, 585517.3.peg.1727, 585517.3.peg.1799, 585517.3.peg.1814, 585517.3.peg.406, 585517.3.peg.407, 585517.3.peg.410, 585517.3.peg.411, 585517.3.peg.413, 585517.3.peg.640, 585517.3.peg.641, 585517.3.peg.1033, 585517.3.peg.1038, 585517.3.peg.1042, 585517.3.peg.1045, 585517.3.peg.1242, 585517.3.peg.1291, 585517.3.peg.1292, 585517.3.peg.1324, 585517.3.peg.1331, 585517.3.peg.1365, 585517.3.peg.1368, 585517.3.peg.1380, 585517.3.peg.1381, 585517.3.peg.1500, 585517.3.peg.1591, 585517.3.peg.1598, 585517.3.peg.1618, 585517.3.peg.1648, 585517.3.peg.1653, 585517.3.peg.1677, 585517.3.peg.1702, 585517.3.peg.1729, 585517.3.peg.1730, 585517.3.peg.1741, 585517.3.peg.1752, 585517.3.peg.1753, 585517.3.peg.1760, 585517.3.peg.1769, 585517.3.peg.1780, 585517.3.peg.1782, 585517.3.peg.1800, 585517.3.peg.1807, 585517.3.peg.1818, 585517.3.peg.286, 585517.3.peg.303, 585517.3.peg.319, 585517.3.peg.345, 585517.3.peg.405, 585517.3.peg.412, 585517.3.peg.414, 585517.3.peg.416, 585517.3.peg.500, 585517.3.peg.552, 585517.3.peg.636, 585517.3.peg.637, 585517.3.peg.638, 585517.3.peg.646, 585517.3.peg.647, 585517.3.peg.652, 585517.3.peg.654, 585517.3.peg.655, 585517.3.peg.656, 585517.3.peg.660, 585517.3.peg.661, 585517.3.peg.662, 585517.3.peg.663, 585517.3.peg.664, 585517.3.peg.665, 585517.3.peg.666, 585517.3.peg.667, 585517.3.peg.668, 585517.3.peg.669, 585517.3.peg.670, 585517.3.peg.671, 585517.3.peg.672, 585517.3.peg.673, 585517.3.peg.674, 585517.3.peg.675, 585517.3.peg.676, 585517.3.peg.677, 585517.3.peg.678, 585517.3.peg.679, 585517.3.peg.680, 585517.3.peg.683, 585517.3.peg.684, 585517.3.peg.964, 585517.3.peg.993, 585517.3.peg.997, 585517.3.peg.1225, 585517.3.peg.1334, 585517.3.peg.1383, 585517.3.peg.1406, 585517.3.peg.1813, 585517.3.peg.1821, 585517.3.peg.404, 585517.3.peg.425, 585517.3.peg.426, 585517.3.peg.653, 585517.3.peg.687, 585517.3.peg.688